EMBL GEMs Escherichia coli O157 H7 str Sakai Sakai substr RIMD 0509952: Reactions with no subsystem
Organism: Escherichia coli O157 H7 str Sakai Sakai substr RIMD 0509952
14 reactions and 16 genes.

1. Acetaldehyde:ferredoxin oxidoreductase (AOR_CL)
   Acetaldehyde + H2O + Ferredoxin (oxidized form 4:2) => Acetate + 3 H+ + Ferredoxin (reduced form 4:2)  (cytosol)
   Genes: NP_310407.1

2. Flavodoxin reductase (NADPH) (FLDR), EC 1.19.1.1, 1.19.1.
   H+ + NADPH + Flavodoxin (oxidized) - obsolete => NADP+ + Flavodoxin (reduced) - obsolete  (cytosol)
   Genes: (NP_308742.1 and NP_312876.1) or (NP_311794.1 and NP_312876.1) or (NP_311797.1 and NP_312438.1) or (NP_312438.1 and NP_313212.2)

3. Glutaredoxin reductase (GRXR), EC 1.8.4.2
   Glutaredoxin (oxidized) + 2 Reduced glutathione => Glutaredoxin (reduced) + Oxidized glutathione  (cytosol)
   Genes: NP_308956.1 or NP_309469.1 or NP_310390.1 or NP_312515.1

4. SCYSSL (SCYSSL_1)
   2 Reduced glutathione + S-Sulfo-L-cysteine <=> L-Cysteine + Oxidized glutathione + H+ + Sulfite  (cytosol)

5. Biomass reaction (Growth)
   0.000215957 10-Formyltetrahydrofolate + 0.497466 L-Alanine + 0.000215957 S-Adenosyl-L-methionine + 0.286451 L-Arginine + 0.233442 L-Asparagine + 0.233442 L-Aspartate + 52.4155 ATP + 0.00504062 Calcium + 0.00504062 Chloride + 0.000557809 CoA + 9.68419e-05 Co2+ + 0.129292 CTP + 0.000686609 Cu2+ + 0.0886878 L-Cysteine + 0.0253397 DATP + 0.0261638 DCTP + 0.0261638 DGTP + 0.0253397 DTTP + 0.000215957 FAD + 0.00650293 Fe2+ + 0.00756142 Fe3+ + 0.254849 L-Glutamine + 0.254849 L-Glutamate + 0.59329 Glycine + 0.208303 GTP + 47.0666 H2O + 0.0917461 L-Histidine + 0.281354 L-Isoleucine + 0.189029 Potassium + 0.436303 L-Leucine + 0.332324 L-Lysine + 0.148832 L-Methionine + 0.00840103 Magnesium + 0.000215957 5,10-Methylenetetrahydrofolate + 0.000669178 Mn2+ + 9.68419e-05 Menaquinol 8 + 0.00177318 NAD+ + 0.000432883 NADP+ + 0.179414 L-Phenylalanine + 0.214074 L-Proline + 0.000215957 Pyridoxal 5'-phosphate + 0.000215957 Riboflavin + 0.208977 L-Serine + 0.004201 Sulfate + 0.000215957 5,6,7,8-Tetrahydrofolate + 0.000215957 Thiamine diphosphate + 0.245675 L-Threonine + 0.0550478 L-Tryptophan + 0.133541 L-Tyrosine + 0.0968419 Undecaprenyl-diphospho-N-acetylmuramoyl-(N-acetylglucosamine)-L-ala-D-glu-meso-2,6-diaminopimeloyl-D-ala-D-ala + 0.139553 UTP + 0.409798 L-Valine + 0.000330231 Zinc => 52.2462 ADP + 52.2462 H+ + 52.242 Phosphate + 0.749462 Diphosphate  (cytosol)

6. Acetohydroxy acid isomeroreductase (KARA1i), EC 1.1.1.86
   (S)-2-Acetolactate + H+ + NADPH => (R)-2,3-Dihydroxy-3-methylbutanoate + NADP+  (cytosol)
   Genes: NP_312735.1

7. 3-ketoacyl-CoA thiolase (KAT2), EC 2.3.1.9
   3-Oxohexanoyl-CoA + CoA => Acetyl-CoA + Butanoyl-CoA  (cytosol)
   Genes: NP_311252.1 or NP_312800.1

8. 3-ketoacyl-CoA thiolase (KAT3), EC 2.3.1.9
   3-Oxooctanoyl-CoA + CoA => Acetyl-CoA + Hexanoyl-CoA (n-C6:0CoA)  (cytosol)
   Genes: NP_311252.1 or NP_312800.1

9. 3-ketoacyl-CoA thiolase (KAT4), EC 2.3.1.9
   3-Oxodecanoyl-CoA + CoA => Acetyl-CoA + Octanoyl-CoA (n-C8:0CoA)  (cytosol)
   Genes: NP_311252.1 or NP_312800.1

10. 3-ketoacyl-CoA thiolase (KAT5), EC 2.3.1.9
   3-Oxododecanoyl-CoA + CoA => Acetyl-CoA + Decanoyl-CoA (n-C10:0CoA)  (cytosol)
   Genes: NP_311252.1 or NP_312800.1

11. 3-ketoacyl-CoA thiolase (KAT6), EC 2.3.1.9
   3-Oxotetradecanoyl-CoA + CoA => Acetyl-CoA + Dodecanoyl-CoA (n-C12:0CoA)  (cytosol)
   Genes: NP_311252.1 or NP_312800.1

12. 3-ketoacyl-CoA thiolase (KAT7), EC 2.3.1.9
   3-Oxohexadecanoyl-CoA + CoA => Acetyl-CoA + Tetradecanoyl-CoA (n-C14:0CoA)  (cytosol)
   Genes: NP_311252.1 or NP_312800.1

13. Phosphonate hydrogenase (periplasm) (PPTHpp)
   H2O + Phosphonate => H2 + Phosphate  (periplasm)
   Genes: NP_308460.2

14. Xylose isomerase (XYLI2i), EC 5.3.1.5
   D-Fructose => D-Glucose  (cytosol)
   Genes: NP_312475.1

Genes: NP_310407.1, NP_308742.1, NP_312876.1, NP_311794.1, NP_311797.1, NP_312438.1, NP_313212.2, NP_308956.1, NP_309469.1, NP_310390.1, NP_312515.1, NP_312735.1, NP_311252.1, NP_312800.1, NP_308460.2, NP_312475.1